Pyrimidine catabolism in Streptococcus agalactiae MRI Z1 204
Subsystem of AGORA2 Streptococcus agalactiae MRI Z1 204, a genome-scale metabolic model of Streptococcus agalactiae MRI Z1 204, version 2.01. It holds 14 reactions and 14 genes.

reaction | equation | compartment | EC | gene rule | PMID
2DOHMC5DPT: ATP:2-deoxy-5-hydroxymethylcytidine-5-diphosphate phosphotransferase | 2-Deoxy-5-hydroxymethylcytidine-5-diphosphate + ATP <=> 2-Deoxy-5-hydroxymethylcytidine-5-triphosphate + ADP | cytosol | - | ndk [WP_000438313.1] | -
DCMPDAi: dCMP deaminase irreversible | dCMP + H2O + H+ => dUMP + Ammonium | cytosol | - | SAG0117_RS0110020 | -
NTD1: 5-Nucleotidase (dUMP) | dUMP + H2O => Deoxyuridine + phosphate | cytosol | 3.1.3.5, 3.1.3.89 | SAG0117_RS0100760 | -
DCTPAH: dCTP aminohydrolase (dUMP-forming) | dCTP + 2 H2O => dUMP + Ammonium + Diphosphate | cytosol | - | SAG0117_RS0104215 or WP_000526762.1 | -
DUTPDP: DUTP Diphosphatase | dUTP + H2O => dUMP + H+ + Diphosphate | cytosol | 3.6.1.-, 3.6.1.23, 3.6.1.9 | (SAG0117_RS0107800 or QOR44_RS00815 [WP_000049182.1]) or (SAG0117_RS0107660 or WP_000905327.1) | -
NTD2: 5-Nucleotidase (UMP) | H2O + UMP => phosphate + Uridine | cytosol | 3.1.3.5 | SAG0117_RS0100760 | -
PYNP2r: Pyrimidine-Nucleoside Phosphorylase (Uracil) | phosphate + Uridine <=> alpha-D-Ribose 1-phosphate + uracil | cytosol | 2.4.2.2, 2.4.2.3 | SAG0117_RS0107570 or udp [WP_001182060.1] or SAG0117_RS0108045 | -
NTD3: 5-Nucleotidase (dCMP) | dCMP + H2O => Deoxycytidine + phosphate | cytosol | 3.1.3.5, 3.1.3.89 | SAG0117_RS0100760 | -
DCYTD: Deoxycytidine Deaminase | Deoxycytidine + H2O + H+ => Deoxyuridine + Ammonium | cytosol | 3.5.4.5 | (WP_000526762.1 or SAG0117_RS0104215) or SAG0117_RS0106190 | -
NTD4: 5-Nucleotidase (CMP) | CMP + H2O => Cytidine + phosphate | cytosol | 3.1.3.5, 3.1.3.91 | SAG0117_RS0100760 | -
CYTD: Cytidine Deaminase | Cytidine + H2O + H+ => Ammonium + Uridine | cytosol | 3.5.4.5 | (WP_000526762.1 or SAG0117_RS0104215) or SAG0117_RS0106190 | -
NTD5: 5-Nucleotidase (dTMP) | dTMP + H2O => phosphate + Thymidine | cytosol | 3.1.3.35, 3.1.3.5, 3.1.3.89 | SAG0117_RS0100760 | -
r0236: 5, 6-Dihydrouracil:NAD+ Oxidoreductase | 5,6-dihydrouracil + NAD+ => H+ + NADH + uracil | cytosol | 1.3.1.1 | WP_000774716.1 | -
r0330: 5, 6-Dihydrothymine:NAD+ Oxidoreductase | H+ + NADH + Thymine => 5,6-dihydrothymine + NAD+ | cytosol | 1.3.1.1 | WP_000774716.1 | -